Path2Models BMID000000140442: Terpenoid backbone biosynthesis
Organism: Bifidobacterium bifidum (strain S17)
15 reactions and 18 genes.
The model assigns no subsystems; reactions are grouped by the KEGG pathway of their KEGG reaction, so a group may be only a fragment of its pathway. Arrows are two-way because the pipeline did not curate directions.

1. 1-Deoxy-D-xylulose-5-phosphate pyruvate-lyase (carboxylating) (MNXR1819_i), EC 2.2.1.7
   H(+) + pyruvate + D-glyceraldehyde 3-phosphate <=> CO(2) + 1-deoxy-D-xylulose 5-phosphate(2-)  (intracellular)
   Genes: BBIF_1289 or MetaCyc_GH1R_1325_MONOMER

2. 1-Deoxy-D-xylulose-5-phosphate isomeroreductase (MNXR1818_i), EC 1.1.1.267
   H(+) + NADPH + 1-deoxy-D-xylulose 5-phosphate(2-) <=> 2-C-methyl-D-erythritol 4-phosphate(2-) + NADP(+)  (intracellular)
   Genes: BBIF_0530 or MetaCyc_GH1R_550_MONOMER

3. CTP: 2-C-Methyl-D-erythritol 4-phosphate cytidylyltransferase (MNXR3483_i), EC 2.7.7.60
   H(+) + diphosphate(3-) + 4-CDP-2-C-methyl-D-erythritol(2-) <=> H(+) + 2-C-methyl-D-erythritol 4-phosphate(2-) + CTP(3-)  (intracellular)
   Genes: BBIF_0733 or BBIF_1559 or MetaCyc_GH1R_753_MONOMER

4. dimethyallyl diphosphate:NADP+ oxidoreductase (MNXR57608_i), EC 1.17.1.2
   Dimethylallyl diphosphate + H2O + NADP(+) <=> H(+) + NADPH + 1-hydroxy-2-methyl-2-(E)-butenyl 4-diphosphate  (intracellular)
   Genes: BBIF_0609 or MetaCyc_GH1R_629_MONOMER

5. (E)-4-hydroxy-3-methylbut-2-en-1-yl-diphosphate:oxidized ferredoxin oxidoreductase (hydrating) (MNXR57061_i), EC 1.17.7.1
   H(+) + 2-C-methyl-D-erythritol 2,4-cyclic diphosphate(2-) + 2 reduced ferredoxin <=> 2 oxidized ferredoxin + H2O + 1-hydroxy-2-methyl-2-(E)-butenyl 4-diphosphate  (intracellular)
   Genes: BBIF_0531 or MetaCyc_GH1R_551_MONOMER

6. R08210 (MNXR55241_i), EC 1.17.1.2
   Dimethylallyl diphosphate + H2O + NAD(+) <=> H(+) + NADH(2-) + 1-hydroxy-2-methyl-2-(E)-butenyl 4-diphosphate  (intracellular)
   Genes: BBIF_0609

7. isopentenyl-diphosphate:NAD(P)+ oxidoreductase (MNXR57060_i), EC 1.17.1.2
   H2O + NADP(+) + Isopentenyl diphosphate <=> H(+) + NADPH + 1-hydroxy-2-methyl-2-(E)-butenyl 4-diphosphate  (intracellular)
   Genes: BBIF_0609 or MetaCyc_GH1R_629_MONOMER

8. isopentenyl-diphosphate:NAD+ oxidoreductase (MNXR55660_i), EC 1.17.1.2
   H2O + NAD(+) + Isopentenyl diphosphate <=> H(+) + NADH(2-) + 1-hydroxy-2-methyl-2-(E)-butenyl 4-diphosphate  (intracellular)
   Genes: BBIF_0609

9. ATP:4-(Cytidine 5'-diphospho)-2-C-methyl-D-erythritol 2-phosphotransferase (MNXR1102_i), EC 2.7.1.148
   H(+) + 4-CDP-2-C-methyl-D-erythritol 2-phosphate + ADP <=> 4-CDP-2-C-methyl-D-erythritol(2-) + ATP  (intracellular)
   Genes: BBIF_1771 or MetaCyc_GH1R_1833_MONOMER

10. 2-Phospho-4-(cytidine 5'-diphospho)-2-C-methyl-D-erythritol CMP-lyase (cyclizing) (MNXR3474_i), EC 4.6.1.12
   4-CDP-2-C-methyl-D-erythritol 2-phosphate <=> 2-C-methyl-D-erythritol 2,4-cyclic diphosphate(2-) + CMP  (intracellular)
   Genes: BBIF_0768 or MetaCyc_GH1R_789_MONOMER

11. Isopentenyl-diphosphate delta3-delta2-isomerase (MNXR55657_i), EC 5.3.3.2
   Dimethylallyl diphosphate <=> Isopentenyl diphosphate  (intracellular)

12. GPPSYN-RXN (MNXR55238_i), EC 2.5.1.1, 2.5.1.10, 2.5.1.29
   Dimethylallyl diphosphate + Isopentenyl diphosphate <=> Geranyl diphosphate + diphosphate(3-)  (intracellular)
   Genes: BBIF_1218

13. Geranyl-diphosphate:isopentenyl-diphosphate geranyltrans-transferase (MNXR55607_i), EC 2.5.1.1, 2.5.1.10, 2.5.1.29
   Geranyl diphosphate + Isopentenyl diphosphate <=> diphosphate(3-) + Farnesyl diphosphate  (intracellular)
   Genes: BBIF_1218

14. (2E,6E)-farnesyl-diphosphate:isopentenyl-diphosphate cistransferase (adding 8 isopentenyl units) (MNXR55990_i), EC 2.5.1.31
   Farnesyl diphosphate + 8 Isopentenyl diphosphate <=> 8 diphosphate(3-) + Undecaprenyl diphosphate  (intracellular)
   Genes: BBIF_0534 or MetaCyc_GH1R_554_MONOMER

15. trans,trans-Farnesyl-diphosphate:isopentenyl-diphosphate farnesyltranstransferase (MNXR55435_i), EC 2.5.1.29
   Farnesyl diphosphate + Isopentenyl diphosphate <=> diphosphate(3-) + Geranylgeranyl diphosphate  (intracellular)
   Genes: BBIF_1218

Genes: BBIF_1289, MetaCyc_GH1R_1325_MONOMER, BBIF_0530, MetaCyc_GH1R_550_MONOMER, BBIF_0733, BBIF_1559, MetaCyc_GH1R_753_MONOMER, BBIF_1771, MetaCyc_GH1R_1833_MONOMER, BBIF_0768, MetaCyc_GH1R_789_MONOMER, BBIF_0531, MetaCyc_GH1R_551_MONOMER, BBIF_0609, MetaCyc_GH1R_629_MONOMER, BBIF_1218, BBIF_0534, MetaCyc_GH1R_554_MONOMER